SRR9205629.asm1 (Gibbons-Lab/2021_microbiome_course_data): Pentose phosphate pathway
Organism: an organism or community that the file does not name
15 reactions and 17 genes.
The model file names no subsystems; reactions are grouped by the subsystem or pathway that their identifiers have in BiGG, VMH, KEGG or MetaCyc, so a group may be only a fragment of its pathway.

1. Glucose 6-phosphate dehydrogenase, EC 1.1.1.363, 1.1.1.49
   D-Glucose 6-phosphate + NADP+ <-> 6-phospho-D-glucono-1,5-lactone + H+ + NADPH  (cytosol)
   Genes: k141_22_7

2. 6-phosphogluconolactonase, EC 3.1.1.31
   6-phospho-D-glucono-1,5-lactone + H2O -> 6-Phospho-D-gluconate + H+  (cytosol)
   Genes: k141_22_6 or k141_22_7 or k141_60_128 or k141_60_3

3. 6-phosphogluconate dehydratase, EC 4.2.1.12
   6-Phospho-D-gluconate -> 2-Dehydro-3-deoxy-D-gluconate 6-phosphate + H2O  (cytosol)
   Genes: k141_23_95

4. 2-dehydro-3-deoxy-phosphogluconate aldolase, EC 4.1.2.14, 4.1.2.55
   2-Dehydro-3-deoxy-D-gluconate 6-phosphate -> Glyceraldehyde 3-phosphate + Pyruvate  (cytosol)
   Genes: k141_80_164

5. Transaldolase, EC 2.2.1.2
   Glyceraldehyde 3-phosphate + Sedoheptulose 7-phosphate <-> D-Erythrose 4-phosphate + D-Fructose 6-phosphate  (cytosol)
   Genes: k141_17_69

6. Sedoheptulose 1,7-bisphosphate D-glyceraldehyde-3-phosphate-lyase, EC 4.1.2.13
   Sedoheptulose 1,7-bisphosphate <-> Dihydroxyacetone phosphate + D-Erythrose 4-phosphate  (cytosol)
   Genes: k141_14_5

7. Transketolase, EC 2.2.1.1
   D-Erythrose 4-phosphate + D-Xylulose 5-phosphate <-> D-Fructose 6-phosphate + Glyceraldehyde 3-phosphate  (cytosol)
   Genes: k141_68_241

8. Transketolase, EC 2.2.1.1
   Alpha-D-Ribose 5-phosphate + D-Xylulose 5-phosphate <-> Glyceraldehyde 3-phosphate + Sedoheptulose 7-phosphate  (cytosol)
   Genes: k141_68_241

9. Phosphofructokinase (s7p), EC 2.7.1.11
   ATP + Sedoheptulose 7-phosphate -> ADP + H+ + Sedoheptulose 1,7-bisphosphate  (cytosol)
   Genes: k141_23_109 or k141_4_54

10. Sedoheptulose-bisphosphatase, EC 3.1.3.11, 3.1.3.37
   H2O + Sedoheptulose 1,7-bisphosphate -> Phosphate + Sedoheptulose 7-phosphate  (cytosol)
   Genes: k141_75_5

11. Phosphogluconate dehydrogenase, EC 1.1.1.351, 1.1.1.44
   6-Phospho-D-gluconate + NADP+ -> CO2 + NADPH + D-Ribulose 5-phosphate  (cytosol)
   Genes: k141_22_8

12. Ribulose 5-phosphate 3-epimerase, EC 5.1.3.1
   D-Ribulose 5-phosphate <-> D-Xylulose 5-phosphate  (cytosol)
   Genes: k141_91_9

13. Ribose-5-phosphate isomerase, EC 5.3.1.6
   Alpha-D-Ribose 5-phosphate <-> D-Ribulose 5-phosphate  (cytosol)
   Genes: k141_23_175 or k141_68_240

14. Glucose 6 phosphate isomerase, EC 5.1.3.15, 5.3.1.9
   D-Glucose 6-phosphate <-> Beta D glucose 6 phosphate  (cytosol)
   Genes: k141_23_48

15. Beta-D-Glucose-6-phosphate NADP+ 1-oxoreductase, EC 1.1.1.363, 1.1.1.49
   Beta D glucose 6 phosphate + NADP+ -> 6-phospho-D-glucono-1,5-lactone + H+ + NADPH  (cytosol)
   Genes: k141_22_7